One subsystem of P1_A7 (Mvgnu/glyclact), a genome-scale metabolic model of an organism or community that the file does not name: 35 reactions and 47 genes.
The model file names no subsystems; reactions are grouped by the subsystem or pathway that their identifiers have in BiGG, VMH, KEGG or MetaCyc, so a group may be only a fragment of its pathway.

- D-Alanyl-D-alanine + H2O => 2 D-Alanine in the cytosol. D-alanine-D-alanine dipeptidase (EC 3.4.13.22), encoded by KGOJKEHJ_04463.
- H2O + Two disacharide linked murein units, tripeptide crosslinked tetrapeptide (A2pm->D-ala) (middle of chain) => Two linked disacharide tetrapeptide and tripeptide murein units (uncrosslinked, middle of chain) in the periplasm. Murein D,D-endopeptidase (murein3px4p) (periplasm), encoded by KGOJKEHJ_00172 or KGOJKEHJ_00377 or KGOJKEHJ_02561 or KGOJKEHJ_02994 or KGOJKEHJ_03180 or KGOJKEHJ_03319 or KGOJKEHJ_03453 or KGOJKEHJ_04764.
- Two linked disacharide tetrapeptide and tripeptide murein units (uncrosslinked, middle of chain) => N-Acetyl-D-glucosamine(anhydrous)N-Acetylmuramyl-tripeptide + N-Acetyl-D-glucosamine(anhydrous)N-Acetylmuramyl-tetrapeptide in the periplasm. Murein lytic transglycosylase (murein4p3p) (periplasm), encoded by KGOJKEHJ_00356 or KGOJKEHJ_01075 or KGOJKEHJ_01196 or KGOJKEHJ_01426 or KGOJKEHJ_01790 or KGOJKEHJ_02289 or KGOJKEHJ_02830 or KGOJKEHJ_03478 or KGOJKEHJ_03939 or KGOJKEHJ_04121.
- N-Acetyl-D-glucosamine(anhydrous)N-Acetylmuramyl-tripeptide + H2O => L-alanine-D-glutamate-meso-2,6-diaminoheptanedioate + N-Acetyl-D-glucosamine(anhydrous)N-Acetylmuramic acid in the periplasm. N-Acetyl-D-glucosamine(anhydrous)N-Acetylmuramyl-tripeptide amidase (periplasm), encoded by KGOJKEHJ_00946 or KGOJKEHJ_03232 or KGOJKEHJ_04117 or KGOJKEHJ_04708.
- L-alanine-D-glutamate-meso-2,6-diaminoheptanedioate [periplasm] + ATP [cytosol] + H2O [cytosol] => L-alanine-D-glutamate-meso-2,6-diaminoheptanedioate [cytosol] + ADP [cytosol] + H+ [cytosol] + Phosphate [cytosol]. Tripeptide (LalaDgluMdap) transport via ABC system (periplasm), encoded by KGOJKEHJ_00820 or (KGOJKEHJ_03321 and KGOJKEHJ_03322 and KGOJKEHJ_03323 and KGOJKEHJ_03324) or (KGOJKEHJ_00216 and KGOJKEHJ_00292 and KGOJKEHJ_00293 and KGOJKEHJ_00294 and KGOJKEHJ_00295) or (KGOJKEHJ_00292 and KGOJKEHJ_00293 and KGOJKEHJ_00294 and KGOJKEHJ_00295 and KGOJKEHJ_00296).
- L-alanine-D-glutamate-meso-2,6-diaminoheptanedioate + H2O => Meso-2,6-Diaminoheptanedioate + L-alanine-D-glutamate in the cytosol. L-alanyl-gamma-D-glutamyl-meso-diaminopimelate hydrolase, encoded by KGOJKEHJ_00218.
- L-alanine-D-glutamate <=> L-alanine-L-glutamate in the cytosol. L-alanyl-gamma-glutamate epimerase (EC 5.1.1.20), encoded by KGOJKEHJ_00219.
- L-alanine-L-glutamate + H2O => L-Alanine + L-Glutamate in the cytosol. L-alanyl-gamma-L-glutamate peptidase (EC 3.4.13.18), encoded by KGOJKEHJ_02235.
- L-alanine-D-glutamate-meso-2,6-diaminoheptanedioate + ATP + UDP-N-acetylmuramate => ADP + H+ + Phosphate + UDP-N-acetylmuramoyl-L-alanyl-D-gamma-glutamyl-meso-2,6-diaminopimelate in the cytosol. UDP-N-acetylmuramate:L-alanyl-gamma-D-glutamyl-meso-diaminopimelate ligase, encoded by KGOJKEHJ_03194.
- N-Acetyl-D-glucosamine(anhydrous)N-Acetylmuramic acid [periplasm] + H+ [periplasm] => N-Acetyl-D-glucosamine(anhydrous)N-Acetylmuramic acid [cytosol] + H+ [cytosol]. GlcNAc-anhMurNAc transport in via proton symport (periplasm), encoded by KGOJKEHJ_02117.
- N-Acetyl-D-glucosamine(anhydrous)N-Acetylmuramic acid + H2O => N-Acetyl-D-glucosamine + 1,6-anhydrous-N-Acetylmuramate in the cytosol. N-Acetyl-D-glucosamine(anhydrous)N-Acetylmuramyl beta -1,4-N-acetylglucosaminidase, encoded by KGOJKEHJ_01221.
- N-Acetyl-D-glucosamine + ATP => N-Acetyl-D-glucosamine 6-phosphate + ADP + H+ in the cytosol. N-acetylglucosamine kinase (EC 2.7.1.59), encoded by KGOJKEHJ_01306.
- 1,6-anhydrous-N-Acetylmuramate + ATP + H2O => N-acetylmuramate 6-phosphate + ADP + H+ in the cytosol. 1,6-anhydrous-N-Acetylmuramate kinase, encoded by KGOJKEHJ_04782.
- N-Acetyl-D-glucosamine(anhydrous)N-Acetylmuramyl-tripeptide [periplasm] + H+ [periplasm] => N-Acetyl-D-glucosamine(anhydrous)N-Acetylmuramyl-tripeptide [cytosol] + H+ [cytosol]. GlcNAc-anhMurNAc tripeptide transport in via proton symport (periplasm), encoded by KGOJKEHJ_02117.
- N-Acetyl-D-glucosamine(anhydrous)N-Acetylmuramyl-tripeptide + H2O => L-alanine-D-glutamate-meso-2,6-diaminoheptanedioate + N-Acetyl-D-glucosamine(anhydrous)N-Acetylmuramic acid in the cytosol. N-Acetyl-D-glucosamine(anhydrous)N-Acetylmuramyl-tripeptide amidase, encoded by KGOJKEHJ_03834.
- N-Acetyl-D-glucosamine(anhydrous)N-Acetylmuramyl-tripeptide + H2O => N-Acetyl-D-glucosamine + 1,6-anhydrous-N-Acetylmuramyl-tripeptide in the cytosol. N-Acetyl-D-glucosamine(anhydrous)N-Acetylmuramyl-tripeptide beta -1,4-N-acetylglucosaminidase, encoded by KGOJKEHJ_01221.
- 1,6-anhydrous-N-Acetylmuramyl-tripeptide + H2O => L-alanine-D-glutamate-meso-2,6-diaminoheptanedioate + 1,6-anhydrous-N-Acetylmuramate in the cytosol. Anhydrous-N-Acetylmuramyl-tripeptide amidase, encoded by KGOJKEHJ_03834.
- N-Acetyl-D-glucosamine(anhydrous)N-Acetylmuramyl-tetrapeptide + H2O => L-alanine-D-glutamate-meso-2,6-diaminoheptanedioate-D-alanine + N-Acetyl-D-glucosamine(anhydrous)N-Acetylmuramic acid in the periplasm. N-Acetyl-D-glucosamine(anhydrous)N-Acetylmuramyl-tetrapeptide amidase (periplasm), encoded by KGOJKEHJ_00946 or KGOJKEHJ_03232 or KGOJKEHJ_04117 or KGOJKEHJ_04708.
- L-alanine-D-glutamate-meso-2,6-diaminoheptanedioate-D-alanine + H2O => L-alanine-D-glutamate-meso-2,6-diaminoheptanedioate + D-Alanine in the periplasm. Tetrapeptide L,D-carboxypeptidase (periplasm), encoded by KGOJKEHJ_03319.
- L-alanine-D-glutamate-meso-2,6-diaminoheptanedioate-D-alanine [periplasm] + ATP [cytosol] + H2O [cytosol] => L-alanine-D-glutamate-meso-2,6-diaminoheptanedioate-D-alanine [cytosol] + ADP [cytosol] + H+ [cytosol] + Phosphate [cytosol]. Tetrapeptide (LalaDgluMdapDala) transport via ABC system (periplasm), encoded by KGOJKEHJ_00820 or (KGOJKEHJ_00292 and KGOJKEHJ_00293 and KGOJKEHJ_00294 and KGOJKEHJ_00295) or (KGOJKEHJ_03321 and KGOJKEHJ_03322 and KGOJKEHJ_03323 and KGOJKEHJ_03324) or (KGOJKEHJ_00292 and KGOJKEHJ_00293 and KGOJKEHJ_00294 and KGOJKEHJ_00295 and KGOJKEHJ_00296).
- L-alanine-D-glutamate-meso-2,6-diaminoheptanedioate-D-alanine + ATP + UDP-N-acetylmuramate => ADP + H+ + Phosphate + UDP-N-acetylmuramoyl-L-alanyl-D-gamma-glutamyl-meso-2,6-diaminopimelate-D-alanine in the cytosol. UDP-N-acetylmuramate:L-alanyl-gamma-D-glutamyl-meso-diaminopimelate-D-alanine ligase, encoded by KGOJKEHJ_03194.
- H2O + UDP-N-acetylmuramoyl-L-alanyl-D-gamma-glutamyl-meso-2,6-diaminopimelate-D-alanine => D-Alanine + UDP-N-acetylmuramoyl-L-alanyl-D-gamma-glutamyl-meso-2,6-diaminopimelate in the cytosol. UDP-N-acetylmuramoyl-L-alanyl-D-gamma-glutamyl-meso-2,6-diaminopimelate-D-alanine L,D-carboxypeptidase, no gene assigned.
- N-Acetyl-D-glucosamine(anhydrous)N-Acetylmuramyl-tetrapeptide + H2O => D-Alanine + N-Acetyl-D-glucosamine(anhydrous)N-Acetylmuramyl-tripeptide in the periplasm. N-Acetyl-D-glucosamine(anhydrous)N-Acetylmuramyl-tetrapeptide L,D-carboxypeptidase (periplasmic), encoded by KGOJKEHJ_03319.
- N-Acetyl-D-glucosamine(anhydrous)N-Acetylmuramyl-tetrapeptide [periplasm] + H+ [periplasm] => N-Acetyl-D-glucosamine(anhydrous)N-Acetylmuramyl-tetrapeptide [cytosol] + H+ [cytosol]. GlcNAc-anhMurNAc tetrapeptide transport in via proton symport (periplasm), encoded by KGOJKEHJ_02117.
- N-Acetyl-D-glucosamine(anhydrous)N-Acetylmuramyl-tetrapeptide + H2O => L-alanine-D-glutamate-meso-2,6-diaminoheptanedioate-D-alanine + N-Acetyl-D-glucosamine(anhydrous)N-Acetylmuramic acid in the cytosol. N-Acetyl-D-glucosamine(anhydrous)N-Acetylmuramyl-tetrapeptide amidase, encoded by KGOJKEHJ_03834.
- N-Acetyl-D-glucosamine(anhydrous)N-Acetylmuramyl-tetrapeptide + H2O => N-Acetyl-D-glucosamine + 1,6-anhydrous-N-Acetylmuramyl-tetrapeptide in the cytosol. N-Acetyl-D-glucosamine(anhydrous)N-Acetylmuramyl-tetrapeptide beta -1,4-N-acetylglucosaminidase, encoded by KGOJKEHJ_01221.
- 1,6-anhydrous-N-Acetylmuramyl-tetrapeptide + H2O => L-alanine-D-glutamate-meso-2,6-diaminoheptanedioate-D-alanine + 1,6-anhydrous-N-Acetylmuramate in the cytosol. Anhydrous-N-Acetylmuramyl-tetrapeptide amidase, encoded by KGOJKEHJ_03834.
- H2O + Two disacharide linked murein units, pentapeptide crosslinked tetrapeptide (A2pm->D-ala) (middle of chain) => Two linked disacharide pentapeptide and tetrapeptide murein units (uncrosslinked, middle of chain) in the periplasm. Murein D,D-endopeptidase (murein5px4p) (periplasm), encoded by KGOJKEHJ_00172 or KGOJKEHJ_00377 or KGOJKEHJ_02561 or KGOJKEHJ_02994 or KGOJKEHJ_03180 or KGOJKEHJ_03319 or KGOJKEHJ_03453 or KGOJKEHJ_04764.
- H2O + Three disacharide linked murein units (tetrapeptide crosslinked tetrapeptide (A2pm->D-ala) & tetrapeptide corsslinked tetrapeptide (A2pm->D-ala)) (middle of chain) => Three disacharide linked murein units (tetrapeptide crosslinked tetrapeptide (A2pm->D-ala), one uncrosslinked tetrapaptide) (middle of chain) in the periplasm. Murein D,D-endopeptidase (murein4px4px4p) (periplasm), encoded by KGOJKEHJ_00172 or KGOJKEHJ_00377 or KGOJKEHJ_02561 or KGOJKEHJ_02994 or KGOJKEHJ_03180 or KGOJKEHJ_03319 or KGOJKEHJ_03453 or KGOJKEHJ_04764.
- Three disacharide linked murein units (tetrapeptide crosslinked tetrapeptide (A2pm->D-ala), one uncrosslinked tetrapaptide) (middle of chain) => N-Acetyl-D-glucosamine(anhydrous)N-Acetylmuramyl-tetrapeptide + Two disacharide linked murein units, tetrapeptide corsslinked tetrapeptide (A2pm->D-ala) (middle of chain) in the periplasm. Murein lytic transglycosylase (murein4px4p4p) (periplasm), encoded by KGOJKEHJ_00356 or KGOJKEHJ_01075 or KGOJKEHJ_01196 or KGOJKEHJ_01426 or KGOJKEHJ_01790 or KGOJKEHJ_02289 or KGOJKEHJ_02830 or KGOJKEHJ_03478 or KGOJKEHJ_03939 or KGOJKEHJ_04121.
- H2O + Two disacharide linked murein units, tetrapeptide corsslinked tetrapeptide (A2pm->D-ala) (middle of chain) => Two linked disacharide tetrapeptide murein units (uncrosslinked, middle of chain) in the periplasm. Murein D,D-endopeptidase (murein4px4p) (periplasm), encoded by KGOJKEHJ_00172 or KGOJKEHJ_00377 or KGOJKEHJ_02561 or KGOJKEHJ_02994 or KGOJKEHJ_03180 or KGOJKEHJ_03319 or KGOJKEHJ_03453 or KGOJKEHJ_04764.
- Two linked disacharide tetrapeptide murein units (uncrosslinked, middle of chain) => 2 N-Acetyl-D-glucosamine(anhydrous)N-Acetylmuramyl-tetrapeptide in the periplasm. Murein lytic transglycosylase (murein4p4p) (periplasm), encoded by KGOJKEHJ_00356 or KGOJKEHJ_01075 or KGOJKEHJ_01196 or KGOJKEHJ_01426 or KGOJKEHJ_01790 or KGOJKEHJ_02289 or KGOJKEHJ_02830 or KGOJKEHJ_03478 or KGOJKEHJ_03939 or KGOJKEHJ_04121.
- H2O + Two disacharide linked murein units, tripeptide crosslinked tripeptide (A2pm->A2pm) (middle of chain) => Two linked disacharide tripeptide murein units (uncrosslinked, middle of chain) in the periplasm. Murein L,D-endopeptidase (murein3px3p) (periplasm), encoded by KGOJKEHJ_00320 or KGOJKEHJ_02696 or KGOJKEHJ_03785 or KGOJKEHJ_04574.
- Two linked disacharide tripeptide murein units (uncrosslinked, middle of chain) => 2 N-Acetyl-D-glucosamine(anhydrous)N-Acetylmuramyl-tripeptide in the periplasm. Murein lytic transglycosylase (murein3p3p) (periplasm), encoded by KGOJKEHJ_00356 or KGOJKEHJ_01075 or KGOJKEHJ_01196 or KGOJKEHJ_01426 or KGOJKEHJ_01790 or KGOJKEHJ_02289 or KGOJKEHJ_02830 or KGOJKEHJ_03478 or KGOJKEHJ_03939 or KGOJKEHJ_04121.
- H2O + Two disacharide linked murein units, pentapeptide corsslinked tripeptide (A2pm->A2pm) (middle of chain) => Two linked disacharide pentapeptide and tripeptide murein units (uncrosslinked, middle of chain) in the periplasm. Murein L,D-endopeptidase (murein5px3p) (periplasm), encoded by KGOJKEHJ_00320 or KGOJKEHJ_02696 or KGOJKEHJ_03785 or KGOJKEHJ_04574.

Subsystem: Murein Recycling